One subsystem of AGORA2 Salmonella enterica subsp enterica serovar Heidelberg str CFSAN00328, a genome-scale metabolic model of Salmonella enterica subsp enterica serovar Heidelberg str CFSAN00328, version 2.01: 426 reactions (part 1 of 2).

reaction | equation | compartment | EC | gene rule | PMID
(S)-propane-1,2-diol diffusion extracellular to periplasm | (S)-propane-1,2-diol [extracellular space] ⇌ (S)-propane-1,2-diol [periplasm] | several | - | - | -
S-Propane-1,2-diol facilitated transport, periplasmatic | (S)-propane-1,2-diol [periplasm] ⇌ (S)-propane-1,2-diol [cytosol] | several | - | - | -
1,5-Diaminopentane diffusion extracellular to periplasm | 1,5-Diaminopentane [extracellular space] ⇌ 1,5-Diaminopentane [periplasm] | several | - | - | -
Lysine/Cadaverine antiporter, periplasmatic | 1,5-Diaminopentane [cytosol] + H+ [periplasm] + L-lysine [periplasm] ⇌ 1,5-Diaminopentane [periplasm] + H+ [cytosol] + L-lysine [cytosol] | several | - | - | -
L-lysine reversible transport via proton symport, periplasmatic | H+ [periplasm] + L-lysine [periplasm] ⇌ H+ [cytosol] + L-lysine [cytosol] | several | - | - | -
L-lysine transport out via proton antiport (cytoplasm to extracellular), periplasmatic | H+ [periplasm] + L-lysine [cytosol] → H+ [cytosol] + L-lysine [periplasm] | several | - | - | -
L-lysine diffusion extracellular to periplasm | L-lysine [extracellular space] ⇌ L-lysine [periplasm] | several | - | - | -
1,5-Diaminopentane (cadaverine) export, periplasmatic | 1,5-Diaminopentane [cytosol] → 1,5-Diaminopentane [periplasm] | several | - | - | -
2-Dehydro-3-deoxy-D-gluconate diffusion extracellular to periplasm | 2-Dehydro-3-deoxy-D-gluconate [extracellular space] ⇌ 2-Dehydro-3-deoxy-D-gluconate [periplasm] | several | - | - | -
2-dehydro-3-deoxy-D-gluconate transport via proton symport, reversible, periplasmatic | 2-Dehydro-3-deoxy-D-gluconate [periplasm] + H+ [periplasm] ⇌ 2-Dehydro-3-deoxy-D-gluconate [cytosol] + H+ [cytosol] | several | - | - | -
2-Demethylmenaquinone 8 diffusion extracellular to periplasm | 2-Demethylmenaquinone 8 [extracellular space] ⇌ 2-Demethylmenaquinone 8 [periplasm] | several | - | - | -
2-Demethylmenaquinone 8 uptake via ABC transporter, periplasmatic | 2-Demethylmenaquinone 8 [periplasm] + ATP [cytosol] + H2O [cytosol] → 2-Demethylmenaquinone 8 [cytosol] + ADP [cytosol] + H+ [cytosol] + phosphate [cytosol] | several | - | - | -
(3,4-dihydroxyphenyl)acetate diffusion extracellular to periplasm | (3,4-dihydroxyphenyl)acetate [extracellular space] ⇌ (3,4-dihydroxyphenyl)acetate [periplasm] | several | - | - | -
(3,4-dihydroxyphenyl)acetate transport in via proton symport reversible, periplasmatic | (3,4-dihydroxyphenyl)acetate [periplasm] + H+ [periplasm] ⇌ (3,4-dihydroxyphenyl)acetate [cytosol] + H+ [cytosol] | several | - | - | -
L-dopa diffusion extracellular to periplasm | L-dopa [extracellular space] ⇌ L-dopa [periplasm] | several | - | - | -
L-Dopa/Dopamine antiport, periplasmatic | L-dopa [periplasm] + Dopamine [cytosol] ⇌ L-dopa [cytosol] + Dopamine [periplasm] | several | - | - | -
Dopamine diffusion extracellular to periplasm | Dopamine [extracellular space] ⇌ Dopamine [periplasm] | several | - | - | -
3-Hydroxyphenylacetate diffusion extracellular to periplasm | 3-Hydroxyphenylacetate [extracellular space] ⇌ 3-Hydroxyphenylacetate [periplasm] | several | - | - | -
3-Hydroxyphenylacetate transport in via proton symport reversible, periplasmatic | 3-Hydroxyphenylacetate [periplasm] + H+ [periplasm] ⇌ 3-Hydroxyphenylacetate [cytosol] + H+ [cytosol] | several | - | - | -
4-Aminobutanoate diffusion extracellular to periplasm | 4-Aminobutanoate [extracellular space] ⇌ 4-Aminobutanoate [periplasm] | several | - | - | -
Transport of 4-Aminobutyrate  via Proton Symport, Reversible, periplasmatic | 4-Aminobutanoate [periplasm] + H+ [periplasm] ⇌ 4-Aminobutanoate [cytosol] + H+ [cytosol] | several | - | - | -
5-aminosalicylic acid (Mesalamine) diffusion extracellular to periplasm | 5-Aminosalicylic Acid (Mesalamine) [extracellular space] ⇌ 5-Aminosalicylic Acid (Mesalamine) [periplasm] | several | - | - | -
5-aminosalicylic acid permease, periplasmatic | 5-Aminosalicylic Acid (Mesalamine) [periplasm] ⇌ 5-Aminosalicylic Acid (Mesalamine) [cytosol] | several | - | - | -
5-Fluorouracil diffusion extracellular to periplasm | 5-Fluorouracil [extracellular space] ⇌ 5-Fluorouracil [periplasm] | several | - | - | -
5-Fluorouracil transport via Faciliated Diffusion, periplasmatic | 5-Fluorouracil [periplasm] ⇌ 5-Fluorouracil [cytosol] | several | - | - | -
7-Aminoclonazepam diffusion extracellular to periplasm | 7-Aminoclonazepam [extracellular space] ⇌ 7-Aminoclonazepam [periplasm] | several | - | - | -
N-Acetyl-5-Aminosalicylic Acid permease, periplasmatic | N-Acetyl-5-Aminosalicylic Acid [cytosol] ⇌ N-Acetyl-5-Aminosalicylic Acid [periplasm] | several | - | - | -
N-Acetyl-5-Aminosalicylic Acid diffusion extracellular to periplasm | N-Acetyl-5-Aminosalicylic Acid [extracellular space] ⇌ N-Acetyl-5-Aminosalicylic Acid [periplasm] | several | - | - | -
acetaldehyde diffusion extracellular to periplasm | Acetaldehyde [extracellular space] ⇌ Acetaldehyde [periplasm] | several | - | - | -
Acetaldehyde Reversible Transport, periplasmatic | Acetaldehyde [periplasm] ⇌ Acetaldehyde [cytosol] | several | - | - | -
N-acetyl-D-glucosamine diffusion extracellular to periplasm | N-acetyl-D-glucosamine [extracellular space] ⇌ N-acetyl-D-glucosamine [periplasm] | several | - | - | -
N-acetylglucosamine transport via proton symport irreversible, periplasmatic | N-acetyl-D-glucosamine [periplasm] + H+ [periplasm] → N-acetyl-D-glucosamine [cytosol] + H+ [cytosol] | several | - | - | -
N-Acetyl-D-glucosamine transport via PEP:Pyr PTS, periplasmatic | N-acetyl-D-glucosamine [periplasm] + Phosphoenolpyruvate [cytosol] → N-acetyl-D-glucosamine 6-phosphate(2-) [cytosol] + Pyruvate [cytosol] | several | - | - | -
Transport of Pyruvate Reversible via Proton Symport, periplasmatic | H+ [periplasm] + Pyruvate [periplasm] ⇌ H+ [cytosol] + Pyruvate [cytosol] | several | - | - | -
N-Acetylisoniazid permease, periplasmatic | N-Acetylisoniazid [cytosol] ⇌ N-Acetylisoniazid [periplasm] | several | - | - | -
N-Acetylisoniazid diffusion extracellular to periplasm | N-Acetylisoniazid [extracellular space] ⇌ N-Acetylisoniazid [periplasm] | several | - | - | -
N-acetylneuraminate diffusion extracellular to periplasm | N-acetylneuraminate [extracellular space] ⇌ N-acetylneuraminate [periplasm] | several | - | - | -
N-acetylneuraminic acid uptake via ABC transporter, periplasmatic | N-acetylneuraminate [periplasm] + ATP [cytosol] + H2O [cytosol] → N-acetylneuraminate [cytosol] + ADP [cytosol] + H+ [cytosol] + phosphate [cytosol] | several | - | - | -
acetate diffusion extracellular to periplasm | Acetate [extracellular space] ⇌ Acetate [periplasm] | several | - | - | -
acetate transporter, periplasmatic | Acetate [periplasm] ⇌ Acetate [cytosol] | several | - | - | -
Adenine diffusion extracellular to periplasm | Adenine [extracellular space] ⇌ Adenine [periplasm] | several | - | - | -
Adenosine diffusion extracellular to periplasm | Adenosine [extracellular space] ⇌ Adenosine [periplasm] | several | - | - | -
Adenosine Transport Cnt3, periplasmatic | Adenosine [periplasm] + H+ [periplasm] ⇌ Adenosine [cytosol] + H+ [cytosol] | several | - | - | -
Adenosylcobalamin diffusion extracellular to periplasm | Adenosylcobalamin [extracellular space] ⇌ Adenosylcobalamin [periplasm] | several | - | - | -
2-Oxoglutarate diffusion extracellular to periplasm | 2-Oxoglutarate [extracellular space] ⇌ 2-Oxoglutarate [periplasm] | several | - | - | -
2-oxoglutarate reversible transport via symport, periplasmatic | 2-Oxoglutarate [periplasm] + H+ [periplasm] ⇌ 2-Oxoglutarate [cytosol] + H+ [cytosol] | several | - | - | -
L-alanyl-L-aspartate diffusion extracellular to periplasm | L-alanyl-L-aspartate [extracellular space] ⇌ L-alanyl-L-aspartate [periplasm] | several | - | - | -
L-alanyl-L-aspartate transport via ABC system, periplasmatic | L-alanyl-L-aspartate [periplasm] + ATP [cytosol] + H2O [cytosol] → ADP [cytosol] + L-alanyl-L-aspartate [cytosol] + H+ [cytosol] + phosphate [cytosol] | several | - | - | -
L-alanyl-L-glutamine diffusion extracellular to periplasm | L-alanyl-L-glutamine [extracellular space] ⇌ L-alanyl-L-glutamine [periplasm] | several | - | - | -
L-alanyl-L-glutamine transport via ABC system, periplasmatic | L-alanyl-L-glutamine [periplasm] + ATP [cytosol] + H2O [cytosol] → ADP [cytosol] + L-alanyl-L-glutamine [cytosol] + H+ [cytosol] + phosphate [cytosol] | several | - | - | -
L-alanyl-L-glutamate diffusion extracellular to periplasm | L-alanyl-L-glutamate [extracellular space] ⇌ L-alanyl-L-glutamate [periplasm] | several | - | - | -
L-alanyl-L-glutamate transport via ABC system, periplasmatic | L-alanyl-L-glutamate [periplasm] + ATP [cytosol] + H2O [cytosol] → ADP [cytosol] + L-alanyl-L-glutamate [cytosol] + H+ [cytosol] + phosphate [cytosol] | several | - | - | -
L-alanylglycine diffusion extracellular to periplasm | L-alanylglycine [extracellular space] ⇌ L-alanylglycine [periplasm] | several | - | - | -
L-alanylglycine transport via ABC system, periplasmatic | L-alanylglycine [periplasm] + ATP [cytosol] + H2O [cytosol] → ADP [cytosol] + L-alanylglycine [cytosol] + H+ [cytosol] + phosphate [cytosol] | several | - | - | -
L-alanyl-L-histidine diffusion extracellular to periplasm | L-alanyl-L-histidine [extracellular space] ⇌ L-alanyl-L-histidine [periplasm] | several | - | - | -
L-alanyl-L-histidine transport via ABC system, periplasmatic | L-alanyl-L-histidine [periplasm] + ATP [cytosol] + H2O [cytosol] → ADP [cytosol] + L-alanyl-L-histidine [cytosol] + H+ [cytosol] + phosphate [cytosol] | several | - | - | -
L-alanyl-L-leucine diffusion extracellular to periplasm | L-alanyl-L-leucine [extracellular space] ⇌ L-alanyl-L-leucine [periplasm] | several | - | - | -
L-alanyl-L-leucine transport via ABC system, periplasmatic | L-alanyl-L-leucine [periplasm] + ATP [cytosol] + H2O [cytosol] → ADP [cytosol] + L-alanyl-L-leucine [cytosol] + H+ [cytosol] + phosphate [cytosol] | several | - | - | -
L-alanyl-L-threonine diffusion extracellular to periplasm | L-alanyl-L-threonine [extracellular space] ⇌ L-alanyl-L-threonine [periplasm] | several | - | - | -
L-alanyl-L-threonine transport via ABC system, periplasmatic | L-alanyl-L-threonine [periplasm] + ATP [cytosol] + H2O [cytosol] → ADP [cytosol] + L-alanyl-L-threonine [cytosol] + H+ [cytosol] + phosphate [cytosol] | several | - | - | -
D-alanine diffusion extracellular to periplasm | D-alanine [extracellular space] ⇌ D-alanine [periplasm] | several | - | - | -
D-Alanine Transport via Proton Symport, periplasmatic | D-alanine [periplasm] + H+ [periplasm] ⇌ D-alanine [cytosol] + H+ [cytosol] | several | - | - | -
L-alanine diffusion extracellular to periplasm | L-alanine [extracellular space] ⇌ L-alanine [periplasm] | several | - | - | -
Transport of Alanine via Pat4, periplasmatic | L-alanine [periplasm] ⇌ L-alanine [cytosol] | several | - | - | -
L-alanine transport in via proton symport, periplasmatic | L-alanine [periplasm] + H+ [periplasm] → L-alanine [cytosol] + H+ [cytosol] | several | - | - | -
7-Amino Nitrozepam diffusion extracellular to periplasm | 7-Amino Nitrozepam [extracellular space] ⇌ 7-Amino Nitrozepam [periplasm] | several | - | - | -
L-arabinose diffusion extracellular to periplasm | L-arabinose [extracellular space] ⇌ L-arabinose [periplasm] | several | - | - | -
L-arabinose transport via ABC system, periplasmatic | L-arabinose [periplasm] + ATP [cytosol] + H2O [cytosol] → ADP [cytosol] + L-arabinose [cytosol] + H+ [cytosol] + phosphate [cytosol] | several | 3.6.3.17 | - | -
Arbutin diffusion extracellular to periplasm | Arbutin [extracellular space] ⇌ Arbutin [periplasm] | several | - | - | -
arbutin transport via PEP:Pyr PTS, periplasmatic | Arbutin [periplasm] + Phosphoenolpyruvate [cytosol] → Arbutin 6-phosphate [cytosol] + Pyruvate [cytosol] | several | - | - | -
L-arginine diffusion extracellular to periplasm | L-arginine [extracellular space] ⇌ L-arginine [periplasm] | several | - | - | -
Y+Lat2 Utilized Transport, periplasmatic | L-arginine [periplasm] + Ornithine [cytosol] ⇌ L-arginine [cytosol] + Ornithine [periplasm] | several | - | - | -
ornithine transport via ABC system, periplasmatic | ATP [cytosol] + H2O [cytosol] + Ornithine [periplasm] → ADP [cytosol] + H+ [cytosol] + Ornithine [cytosol] + phosphate [cytosol] | several | 3.6.3.21 | - | -
orntithine reversible transport in via proton symport, periplasmatic | H+ [periplasm] + Ornithine [periplasm] ⇌ H+ [cytosol] + Ornithine [cytosol] | several | - | - | -
putrescine/ornithine antiporter, periplasmatic | Ornithine [cytosol] + Putrescine [periplasm] ⇌ Ornithine [periplasm] + Putrescine [cytosol] | several | - | - | -
Ornithine diffusion extracellular to periplasm | Ornithine [extracellular space] ⇌ Ornithine [periplasm] | several | - | - | -
L-aspartate diffusion extracellular to periplasm | L-aspartate [extracellular space] ⇌ L-aspartate [periplasm] | several | - | - | -
L-aspartate transport via ABC system, periplasmatic | L-aspartate [periplasm] + ATP [cytosol] + H2O [cytosol] → ADP [cytosol] + L-aspartate [cytosol] + H+ [cytosol] + phosphate [cytosol] | several | 3.6.3.21 | - | -
Aspartate transport via proton symport (2 H) irreversible, periplasmatic | L-aspartate [periplasm] + 2 H+ [periplasm] → L-aspartate [cytosol] + 2 H+ [cytosol] | several | - | - | -
L-asparate transport via proton symport (3 H), periplasmatic | L-aspartate [periplasm] + 3 H+ [periplasm] → L-aspartate [cytosol] + 3 H+ [cytosol] | several | - | - | -
(R)-3-hydroxybutyrate diffusion extracellular to periplasm | (R)-3-hydroxybutyrate [extracellular space] ⇌ (R)-3-hydroxybutyrate [periplasm] | several | - | - | -
Transport of (R)-3-hydroxybutanoate [extraorganism-cytosol](passive), periplasmatic | (R)-3-hydroxybutyrate [periplasm] ⇌ (R)-3-hydroxybutyrate [cytosol] | several | - | - | -
Benzamide transport via proton symport, periplasm | Benzamide [periplasm] + H+ [periplasm] ⇌ Benzamide [cytosol] + H+ [cytosol] | several | - | - | -
beta-glucuronidase reaction product export Benzoate, periplasmatic | benzoate [cytosol] → benzoate [periplasm] | several | - | - | -
benzoate diffusion extracellular to periplasm | benzoate [extracellular space] ⇌ benzoate [periplasm] | several | - | - | -
calcium(2+) diffusion extracellular to periplasm | calcium(2+) [extracellular space] ⇌ calcium(2+) [periplasm] | several | 3.6.3.8 | - | -
Calcium transport via proton antiport, irreversible, periplasmatic | calcium(2+) [periplasm] + H+ [cytosol] → calcium(2+) [cytosol] + H+ [periplasm] | several | - | - | -
Cob(I)alamin diffusion extracellular to periplasm | Cob(I)alamin [extracellular space] ⇌ Cob(I)alamin [periplasm] | several | - | - | -
Cob(1)alamin transport via ABC system, periplasmatic | ATP [cytosol] + Cob(I)alamin [periplasm] + H2O [cytosol] → ADP [cytosol] + Cob(I)alamin [cytosol] + H+ [cytosol] + phosphate [cytosol] | several | 3.6.3.33 | - | -
Cobalamin secretion, periplasmatic | Cob(I)alamin [cytosol] → Cob(I)alamin [periplasm] | several | - | - | -
Cob(II)alamin diffusion extracellular to periplasm | Cob(II)alamin [extracellular space] ⇌ Cob(II)alamin [periplasm] | several | - | - | -
Cob(II)alamin transport via ABC system, periplasmatic | ATP [cytosol] + Cob(II)alamin [periplasm] + H2O [cytosol] → ADP [cytosol] + Cob(II)alamin [cytosol] + H+ [cytosol] + phosphate [cytosol] | several | - | - | -
Release of B12 by SIMPle Diffusion, periplasmatic | Adenosylcobalamin [cytosol] → Adenosylcobalamin [periplasm] | several | - | - | -
cadmium transport out via ABC system, periplasmatic | ATP [cytosol] + Cadmium [cytosol] + H2O [cytosol] → ADP [cytosol] + Cadmium [periplasm] + H+ [cytosol] + phosphate [cytosol] | several | - | - | -
Cadmium diffusion extracellular to periplasm | Cadmium [extracellular space] ⇌ Cadmium [periplasm] | several | - | - | -
L-cysteinylglycine diffusion extracellular to periplasm | L-cysteinylglycine [extracellular space] ⇌ L-cysteinylglycine [periplasm] | several | - | - | -
L-cysteinylglycine transport via ABC system, periplasmatic | ATP [cytosol] + L-cysteinylglycine [periplasm] + H2O [cytosol] → ADP [cytosol] + L-cysteinylglycine [cytosol] + H+ [cytosol] + phosphate [cytosol] | several | - | - | -
Chloramphenicol diffusion extracellular to periplasm | Chloramphenicol [extracellular space] ⇌ Chloramphenicol [periplasm] | several | - | - | -
Citrate diffusion extracellular to periplasm | Citrate [extracellular space] ⇌ Citrate [periplasm] | several | - | - | -
citrate transport in via proton symport, periplasmatic | Citrate [periplasm] + H+ [periplasm] → Citrate [cytosol] + H+ [cytosol] | several | - | - | -
Citrate transport via succinate antiport, periplasmatic | Citrate [periplasm] + Succinate [cytosol] ⇌ Citrate [cytosol] + Succinate [periplasm] | several | - | - | -
succinate transport via proton symport (2 H), periplasmatic | 2 H+ [periplasm] + Succinate [periplasm] → 2 H+ [cytosol] + Succinate [cytosol] | several | - | - | -
Succinate transport via diffusion, periplasmatic | Succinate [cytosol] ⇌ Succinate [periplasm] | several | - | - | -
Succintate transport via proton symport (3 H), periplasmatic | 3 H+ [periplasm] + Succinate [periplasm] → 3 H+ [cytosol] + Succinate [cytosol] | several | - | - | -
Succinate diffusion extracellular to periplasm | Succinate [extracellular space] ⇌ Succinate [periplasm] | several | - | - | -
Chloride diffusion extracellular to periplasm | Chloride [extracellular space] ⇌ Chloride [periplasm] | several | - | - | -
Major Facilitator(MFS) TCDB:2.A.1.14.6, periplasmatic | Chloride [periplasm] ⇌ Chloride [cytosol] | several | - | - | -
carbon dioxide diffusion extracellular to periplasm | CO2 [extracellular space] ⇌ CO2 [periplasm] | several | - | - | -
CO2 Transporter via Diffusion, periplasmatic | CO2 [periplasm] ⇌ CO2 [cytosol] | several | - | - | -
Co2+ diffusion extracellular to periplasm | Co2+ [extracellular space] ⇌ Co2+ [periplasm] | several | - | - | -
cobalt transport in/out via permease (no H+), periplasmatic | Co2+ [cytosol] ⇌ Co2+ [periplasm] | several | - | - | -
L-Carnitine diffusion extracellular to periplasm | L-Carnitine [extracellular space] ⇌ L-Carnitine [periplasm] | several | - | - | -
Carnitine/butyrobetaine antiporter, periplasmatic | L-Carnitine [periplasm] + gamma-butyrobetaine [cytosol] ⇌ L-Carnitine [cytosol] + gamma-butyrobetaine [periplasm] | several | - | - | -
gamma-butyrobetaine diffusion extracellular to periplasm | gamma-butyrobetaine [extracellular space] ⇌ gamma-butyrobetaine [periplasm] | several | - | - | -
cytosine diffusion extracellular to periplasm | cytosine [extracellular space] ⇌ cytosine [periplasm] | several | - | - | -
cytosine transport in via proton symport, periplasmatic | cytosine [periplasm] + H+ [periplasm] → cytosine [cytosol] + H+ [cytosol] | several | - | - | -
crotonobetaine diffusion extracellular to periplasm | crotonobetaine [extracellular space] ⇌ crotonobetaine [periplasm] | several | - | - | -
Crotonobetaine transport, periplasmatic | crotonobetaine [cytosol] → crotonobetaine [periplasm] | several | - | - | -
Cu2+ diffusion extracellular to periplasm | Cu2+ [extracellular space] ⇌ Cu2+ [periplasm] | several | - | - | -
Copper transport via ABC system, periplasmatic | ATP [cytosol] + Cu2+ [periplasm] + H2O [cytosol] → ADP [cytosol] + Cu2+ [cytosol] + H+ [cytosol] + phosphate [cytosol] | several | - | - | -
Copper export via ATPase, periplasmatic | ATP [cytosol] + Cu2+ [cytosol] + H2O [cytosol] → ADP [cytosol] + Cu2+ [periplasm] + H+ [cytosol] + phosphate [cytosol] | several | - | - | -
L-cysteine diffusion extracellular to periplasm | L-cysteine [extracellular space] ⇌ L-cysteine [periplasm] | several | - | - | -
L-cysteine reversible transport via proton symport, periplasmatic | L-cysteine [periplasm] + H+ [periplasm] ⇌ L-cysteine [cytosol] + H+ [cytosol] | several | - | - | -
Cytidine diffusion extracellular to periplasm | Cytidine [extracellular space] ⇌ Cytidine [periplasm] | several | - | - | -
Cytidine Transport in via Proton Symport, Reversible, periplasmatic | Cytidine [periplasm] + H+ [periplasm] ⇌ Cytidine [cytosol] + H+ [cytosol] | several | - | - | -
Clonazepam diffusion extracellular to periplasm | Clonazepam [extracellular space] ⇌ Clonazepam [periplasm] | several | - | - | -
2-deoxyadenosine diffusion extracellular to periplasm | 2-deoxyadenosine [extracellular space] ⇌ 2-deoxyadenosine [periplasm] | several | - | - | -
deoxyadenosine transport in via proton symport reversible, periplasmatic | 2-deoxyadenosine [periplasm] + H+ [periplasm] ⇌ 2-deoxyadenosine [cytosol] + H+ [cytosol] | several | - | - | -
Deoxycytidine diffusion extracellular to periplasm | Deoxycytidine [extracellular space] ⇌ Deoxycytidine [periplasm] | several | - | - | -
deoxycytidine transport in via proton symport reversible, periplasmatic | Deoxycytidine [periplasm] + H+ [periplasm] ⇌ Deoxycytidine [cytosol] + H+ [cytosol] | several | - | - | -
Gemcitabine diffusion extracellular to periplasm | Gemcitabine [extracellular space] ⇌ Gemcitabine [periplasm] | several | - | - | -
Cytidine Deaminase (Gemcitabine), periplasmatic | Gemcitabine + H2O + H+ → 2,2-Difluorodeoxyuridine + Ammonium | periplasm | - | - | -
2,2-Difluorodeoxyuridine diffusion extracellular to periplasm | 2,2-Difluorodeoxyuridine [extracellular space] ⇌ 2,2-Difluorodeoxyuridine [periplasm] | several | - | - | -
Deoxyguanosine diffusion extracellular to periplasm | Deoxyguanosine [extracellular space] ⇌ Deoxyguanosine [periplasm] | several | - | - | -
deoxyguanosine transport in via proton symport, periplasmatic | Deoxyguanosine [periplasm] + H+ [periplasm] → Deoxyguanosine [cytosol] + H+ [cytosol] | several | - | - | -
5,6-Dihydro-5-fluorouracil diffusion extracellular to periplasm | 5,6-Dihydro-5-fluorouracil [extracellular space] ⇌ 5,6-Dihydro-5-fluorouracil [periplasm] | several | - | - | -
5,6-Dihydro 5-Fluoro Uracil Transport via Faciliated Diffusion, periplasmatic | 5,6-Dihydro-5-fluorouracil [periplasm] ⇌ 5,6-Dihydro-5-fluorouracil [cytosol] | several | - | - | -
Deoxyinosine diffusion extracellular to periplasm | Deoxyinosine [extracellular space] ⇌ Deoxyinosine [periplasm] | several | - | - | -
deoxyinosine transport in via proton symport, periplasmatic | Deoxyinosine [periplasm] + H+ [periplasm] → Deoxyinosine [cytosol] + H+ [cytosol] | several | - | - | -
Dimethyl sulfoxide diffusion extracellular to periplasm | Dimethyl sulfoxide [extracellular space] ⇌ Dimethyl sulfoxide [periplasm] | several | - | - | -
Dimethyl sulfide diffusion extracellular to periplasm | Dimethyl sulfide [extracellular space] ⇌ Dimethyl sulfide [periplasm] | several | - | - | -
2-deoxy-D-ribose diffusion extracellular to periplasm | 2-deoxy-D-ribose [extracellular space] ⇌ 2-deoxy-D-ribose [periplasm] | several | - | - | -
Deoxyribose transport via ABC system, periplasmatic | ATP [cytosol] + 2-deoxy-D-ribose [periplasm] + H2O [cytosol] → ADP [cytosol] + 2-deoxy-D-ribose [cytosol] + H+ [cytosol] + phosphate [cytosol] | several | - | - | -
Deoxyuridine diffusion extracellular to periplasm | Deoxyuridine [extracellular space] ⇌ Deoxyuridine [periplasm] | several | - | - | -
deoxyuridine transport in via proton symport, periplasmatic | Deoxyuridine [periplasm] + H+ [periplasm] → Deoxyuridine [cytosol] + H+ [cytosol] | several | - | - | -
etha[c] diffusion extracellular to periplasm | Ethanolamine [extracellular space] ⇌ Ethanolamine [periplasm] | several | - | - | -
Ethanolamine transport in via proton symport, periplasmatic | Ethanolamine [periplasm] + H+ [periplasm] → Ethanolamine [cytosol] + H+ [cytosol] | several | - | - | -
ethanol diffusion extracellular to periplasm | Ethanol [extracellular space] ⇌ Ethanol [periplasm] | several | - | - | -
ethanol reversible transport via proton symport, periplasmatic | Ethanol [periplasm] + H+ [periplasm] ⇌ Ethanol [cytosol] + H+ [cytosol] | several | - | - | -
5-Fluorocytosine diffusion extracellular to periplasm | 5-Fluorocytosine [extracellular space] ⇌ 5-Fluorocytosine [periplasm] | several | - | - | -
5-fluorocytosine transport via Faciliated Diffusion, periplasmatic | 5-Fluorocytosine [periplasm] ⇌ 5-Fluorocytosine [cytosol] | several | - | - | -
Fe2+ diffusion extracellular to periplasm | Fe2+ [extracellular space] ⇌ Fe2+ [periplasm] | several | - | - | -
iron (II) transport via ABC system, periplasmatic | ATP [cytosol] + Fe2+ [periplasm] + H2O [cytosol] → ADP [cytosol] + Fe2+ [cytosol] + H+ [cytosol] + phosphate [cytosol] | several | - | - | -
Fe3+ diffusion extracellular to periplasm | Fe3+ [extracellular space] ⇌ Fe3+ [periplasm] | several | - | - | -
iron (III) transport via ABC system, periplasmatic | ATP [cytosol] + Fe3+ [periplasm] + H2O [cytosol] → ADP [cytosol] + Fe3+ [cytosol] + H+ [cytosol] + phosphate [cytosol] | several | 3.6.3.30 | - | -
Ferrichrome diffusion extracellular to periplasm | Ferrichrome [extracellular space] ⇌ Ferrichrome [periplasm] | several | - | - | -
Ferrichrome transport via ABC module, periplasmatic | ATP [cytosol] + Ferrichrome [periplasm] + H2O [cytosol] → ADP [cytosol] + Ferrichrome [cytosol] + H+ [cytosol] + phosphate [cytosol] | several | 3.6.3.34 | - | -
Formate diffusion extracellular to periplasm | Formate [extracellular space] ⇌ Formate [periplasm] | several | - | - | -
formate transport in via proton symport, periplasmatic | Formate [periplasm] + H+ [periplasm] ⇌ Formate [cytosol] + H+ [cytosol] | several | - | - | -
D-Fructose diffusion extracellular to periplasm | D-Fructose [extracellular space] ⇌ D-Fructose [periplasm] | several | - | - | -
D-fructose transport via PEP:Pyr PTS, periplasmatic | D-Fructose [periplasm] + Phosphoenolpyruvate [cytosol] → D-Fructose 1-phosphate [cytosol] + Pyruvate [cytosol] | several | - | - | -
L-Fucose 1-phosphate diffusion extracellular to periplasm | L-Fucose 1-phosphate [extracellular space] ⇌ L-Fucose 1-phosphate [periplasm] | several | - | - | -
Fucose 1-phosphate transport via phosphate antiport, periplasmatic | L-Fucose 1-phosphate [periplasm] + 2 phosphate [cytosol] ⇌ L-Fucose 1-phosphate [cytosol] + 2 phosphate [periplasm] | several | - | - | -
L-fucose diffusion extracellular to periplasm | L-fucose [extracellular space] ⇌ L-fucose [periplasm] | several | - | - | -
L-fucose transport via proton symport (2 per proton), periplasmatic | 2 L-fucose [periplasm] + H+ [periplasm] ⇌ 2 L-fucose [cytosol] + H+ [cytosol] | several | - | - | -
Fumarate diffusion extracellular to periplasm | Fumarate [extracellular space] ⇌ Fumarate [periplasm] | several | - | - | -
Fumarate transport via proton symport (2 H), periplasmatic | Fumarate [periplasm] + 2 H+ [periplasm] → Fumarate [cytosol] + 2 H+ [cytosol] | several | - | - | -
fumarate reversible transport via symport, periplasmatic | Fumarate [periplasm] + H+ [periplasm] ⇌ Fumarate [cytosol] + H+ [cytosol] | several | - | - | -
D-Glucose 6-phosphate diffusion extracellular to periplasm | D-Glucose 6-phosphate [extracellular space] ⇌ D-Glucose 6-phosphate [periplasm] | several | - | - | -
Glucose-6-phosphate transport via phosphate antiport, periplasmatic | D-Glucose 6-phosphate [periplasm] + 2 phosphate [cytosol] → D-Glucose 6-phosphate [cytosol] + 2 phosphate [periplasm] | several | - | - | -
D-Galactonate diffusion extracellular to periplasm | D-Galactonate [extracellular space] ⇌ D-Galactonate [periplasm] | several | - | - | -
D-galactonate transport via proton symport, reversible, periplasmatic | D-Galactonate [periplasm] + H+ [periplasm] ⇌ D-Galactonate [cytosol] + H+ [cytosol] | several | - | - | -
D-Galactarate diffusion extracellular to periplasm | D-Galactarate [extracellular space] ⇌ D-Galactarate [periplasm] | several | - | - | -
galactarate transport in via proton symport, periplasmatic | D-Galactarate [periplasm] + H+ [periplasm] ⇌ D-Galactarate [cytosol] + H+ [cytosol] | several | - | - | -
galactitol diffusion extracellular to periplasm | galactitol [extracellular space] ⇌ galactitol [periplasm] | several | - | - | -
Galactitol transport via PEP:Pyr PTS, periplasmatic | galactitol [periplasm] + Phosphoenolpyruvate [cytosol] → Galactitol 1-phosphate [cytosol] + Pyruvate [cytosol] | several | - | - | -
galacturonate transport in via proton symport, periplasmatic | D-Galacturonate [cytosol] + H+ [cytosol] ⇌ D-Galacturonate [periplasm] + H+ [periplasm] | several | - | - | -
D-Galacturonate diffusion extracellular to periplasm | D-Galacturonate [extracellular space] ⇌ D-Galacturonate [periplasm] | several | - | - | -
D-Galactose diffusion extracellular to periplasm | D-Galactose [extracellular space] ⇌ D-Galactose [periplasm] | several | - | - | -
D-galactose transport via ABC system, periplasmatic | ATP [cytosol] + D-Galactose [periplasm] + H2O [cytosol] → ADP [cytosol] + D-Galactose [cytosol] + H+ [cytosol] + phosphate [cytosol] | several | 3.6.3.17 | - | -
D-Galactose Transport via Proton Symport, periplasmatic | D-Galactose [periplasm] + 2 H+ [periplasm] ⇌ D-Galactose [cytosol] + 2 H+ [cytosol] | several | - | - | -
D-Glucosamine diffusion extracellular to periplasm | D-Glucosamine [extracellular space] ⇌ D-Glucosamine [periplasm] | several | - | - | -
D-glucosamine transport via PEP:Pyr PTS, periplasmatic | D-Glucosamine [periplasm] + Phosphoenolpyruvate [cytosol] → D-Glucosamine 6-phosphate [cytosol] + Pyruvate [cytosol] | several | - | - | -
glucosamine transport (proton symport), periplasmatic | D-Glucosamine [periplasm] + H+ [periplasm] ⇌ D-Glucosamine [cytosol] + H+ [cytosol] | several | - | - | -
gamma-butyrobetaine transport, periplasmatic | gamma-butyrobetaine [cytosol] → gamma-butyrobetaine [periplasm] | several | - | - | -
glycolaldehyde diffusion extracellular to periplasm | glycolaldehyde [extracellular space] ⇌ glycolaldehyde [periplasm] | several | - | - | -
Glycoaldehydye reversible transport, periplasmatic | glycolaldehyde [periplasm] ⇌ glycolaldehyde [cytosol] | several | - | - | -
D-gluconate diffusion extracellular to periplasm | D-gluconate [extracellular space] ⇌ D-gluconate [periplasm] | several | - | - | -
D-gluconate transport via proton symport, reversible, periplasmatic | D-gluconate [periplasm] + H+ [periplasm] ⇌ D-gluconate [cytosol] + H+ [cytosol] | several | - | - | -
D-glucarate(2-) diffusion extracellular to periplasm | D-glucarate(2-) [extracellular space] ⇌ D-glucarate(2-) [periplasm] | several | - | - | -
glucarate transport in via proton symport, periplasmatic | D-glucarate(2-) [periplasm] + H+ [periplasm] ⇌ D-glucarate(2-) [cytosol] + H+ [cytosol] | several | - | - | -
D-glucuronate diffusion extracellular to periplasm | D-glucuronate [extracellular space] ⇌ D-glucuronate [periplasm] | several | - | - | -
glucuronate transport in via proton symport, periplasmatic | D-glucuronate [periplasm] + H+ [periplasm] ⇌ D-glucuronate [cytosol] + H+ [cytosol] | several | - | - | -
D-glucose diffusion extracellular to periplasm | D-glucose [extracellular space] ⇌ D-glucose [periplasm] | several | - | - | -
D-glucose transport via ABC system, periplasmatic | ATP [cytosol] + D-glucose [periplasm] + H2O [cytosol] → ADP [cytosol] + D-glucose [cytosol] + H+ [cytosol] + phosphate [cytosol] | several | 3.6.3.17 | - | -
D-glucose transport via PEP:Pyr PTS, periplasmatic | D-glucose [periplasm] + Phosphoenolpyruvate [cytosol] → D-Glucose 6-phosphate [cytosol] + Pyruvate [cytosol] | several | - | - | -
D-glucose transport in via proton symport, periplasmatic | D-glucose [periplasm] + H+ [periplasm] → D-glucose [cytosol] + H+ [cytosol] | several | - | - | -
L-glutamine diffusion extracellular to periplasm | L-glutamine [extracellular space] ⇌ L-glutamine [periplasm] | several | - | - | -
L-glutamine transport via ABC system, periplasmatic | ATP [cytosol] + L-glutamine [periplasm] + H2O [cytosol] → ADP [cytosol] + L-glutamine [cytosol] + H+ [cytosol] + phosphate [cytosol] | several | 3.6.3.21 | - | -
L-glutamate diffusion extracellular to periplasm | L-glutamate [extracellular space] ⇌ L-glutamate [periplasm] | several | - | - | -
L-glutamate transport via ABC system, periplasmatic | ATP [cytosol] + L-glutamate [periplasm] + H2O [cytosol] → ADP [cytosol] + L-glutamate [cytosol] + H+ [cytosol] + phosphate [cytosol] | several | 3.6.3.21 | - | -
L-glutamate transport via proton symport, reversible, periplasmatic | L-glutamate [periplasm] + H+ [periplasm] ⇌ L-glutamate [cytosol] + H+ [cytosol] | several | - | - | -
Major Facilitator (Mfs) Tcdb:2.A.18.6.3, periplasmatic | L-glutamate [periplasm] + Sodium [periplasm] → L-glutamate [cytosol] + Sodium [cytosol] | several | - | - | -
Glycyl-L-asparagine diffusion extracellular to periplasm | Glycyl-L-asparagine [extracellular space] ⇌ Glycyl-L-asparagine [periplasm] | several | - | - | -
Glycyl-L-asparagine transport via ABC system, periplasmatic | ATP [cytosol] + Glycyl-L-asparagine [periplasm] + H2O [cytosol] → ADP [cytosol] + Glycyl-L-asparagine [cytosol] + H+ [cytosol] + phosphate [cytosol] | several | - | - | -
Glycyl-L-aspartate diffusion extracellular to periplasm | Glycyl-L-aspartate [extracellular space] ⇌ Glycyl-L-aspartate [periplasm] | several | - | - | -
Glycyl-L-aspartate transport via ABC system, periplasmatic | ATP [cytosol] + Glycyl-L-aspartate [periplasm] + H2O [cytosol] → ADP [cytosol] + Glycyl-L-aspartate [cytosol] + H+ [cytosol] + phosphate [cytosol] | several | - | - | -
glycine betaine diffusion extracellular to periplasm | glycine betaine [extracellular space] ⇌ glycine betaine [periplasm] | several | - | - | -
Glycine betaine transport via ABC system, periplasmatic | ATP [cytosol] + glycine betaine [periplasm] + H2O [cytosol] → ADP [cytosol] + glycine betaine [cytosol] + H+ [cytosol] + phosphate [cytosol] | several | - | - | -
Glycerol 3-phosphate diffusion extracellular to periplasm | Glycerol 3-phosphate [extracellular space] ⇌ Glycerol 3-phosphate [periplasm] | several | - | - | -

Subsystem: Transport, periplasmatic